AGORA 1.03 Prevotella bryantii C21a: Fatty acid oxidation
Organism: Prevotella bryantii C21a
6 reactions and 6 genes.

1. Acetyl Coenzyme A Carboxylase (ACCOAC), EC 6.4.1.2
   Acetyl-CoA + ATP + Bicarbonate -> ADP + proton + Malonyl-CoA + hydrogenphosphate  (cytosol)
   Genes: g.208709.CDS.275

2. Malonyl Coenzyme A-Acp Transacylase (MCOATA), EC 2.3.1.-, 2.3.1.0, 2.3.1.39
   acyl carrier protein + Malonyl-CoA <-> Coenzyme A + Malonyl-[acyl-carrier protein]  (cytosol)
   Genes: g.208709.CDS.106

3. Acetyl Coenzyme A Acp Transacylase (ACOATA), EC 2.3.1.-, 2.3.1.179, 2.3.1.180
   acyl carrier protein + Acetyl-CoA <-> Acetyl-ACP + Coenzyme A  (cytosol)
   Genes: g.208709.CDS.1812 and (g.208709.CDS.1679 or g.208709.CDS.2431)

4. fatty-acid-CoA thioesterase (hexadecanoate) (FACOAE160), EC 3.1.2.2, 3.1.2.22
   Water + Palmitoyl-CoA (n-C16:0CoA) -> Coenzyme A + proton + Hexadecanoate (n-C16:0)  (cytosol)
   Genes: g.208709.CDS.2196

5. fatty-acid-CoA thioesterase (octadecanoate) (FACOAE180), EC 3.1.2.2
   Water + Stearoyl-CoA (n-C18:0CoA) -> Coenzyme A + proton + octadecanoate (n-C18:0)  (cytosol)
   Genes: g.208709.CDS.2196

6. fatty-acid-CoA thioesterase (octadecenoate) (FACOAE181)
   Water + Octadecenoyl-CoA (n-C18:1CoA) -> Coenzyme A + proton + octadecenoate (n-C18:1)  (cytosol)
   Genes: g.208709.CDS.2196

Genes: g.208709.CDS.275, g.208709.CDS.1812, g.208709.CDS.1679, g.208709.CDS.2431, g.208709.CDS.2196, g.208709.CDS.106